fatty acid biosynthesis initiation I in an organism or community that the file does not name
Subsystem of Rectum.out.p_ctg.gfa.seq.fa.len.circular.fa.047 (ParkinsonLab/ChickenGIT_modeling), a genome-scale metabolic model of an organism or community that the file does not name. It holds 9 reactions and 1 gene.

- H+ + Octanoyl-ACP + Malonyl-acyl-carrierprotein- => CO2 + 3-oxodecanoyl-acp + ACP in the cytosol. Octanoyl-[acyl-carrier protein]:malonyl-[acyl-carrier-protein] C-acyltransferase (decarboxylating) (EC 2.3.1.85, 2.3.1.86), encoded by Rectum_out_p_ctg_gfa_seq_fa_len_circular_939861_938272.
- Acetyl-CoA + ACP <=> CoA + Acetyl-ACP in the cytosol. acetyl-CoA:[acyl-carrier-protein] S-acetyltransferase (EC 2.3.1.85, 2.3.1.86), encoded by Rectum_out_p_ctg_gfa_seq_fa_len_circular_939861_938272.
- H+ + Malonyl-acyl-carrierprotein- + Acetyl-ACP => CO2 + Acetoacetyl-ACP + ACP in the cytosol. Acyl-[acyl-carrier-protein]:malonyl-[acyl-carrier-protein] C-acyltransferase (decarboxylating) (EC 2.3.1.85, 2.3.1.86), encoded by Rectum_out_p_ctg_gfa_seq_fa_len_circular_939861_938272.
- ACP + Malonyl-CoA => CoA + Malonyl-acyl-carrierprotein- in the cytosol. Malonyl-CoA:[acyl-carrier-protein] S-malonyltransferase (EC 2.3.1.85, 2.3.1.86), encoded by Rectum_out_p_ctg_gfa_seq_fa_len_circular_939861_938272.
- H+ + Myristoyl-ACP + Malonyl-acyl-carrierprotein- => CO2 + 3-oxohexadecanoyl-acp + ACP in the cytosol. Tetradecanoyl-[acyl-carrier protein]:malonyl-[acyl-carrier-protein] C-acyltransferase (decarboxylating) (EC 2.3.1.85, 2.3.1.86), encoded by Rectum_out_p_ctg_gfa_seq_fa_len_circular_939861_938272.
- H+ + Dodecanoyl-ACP + Malonyl-acyl-carrierprotein- => CO2 + 3-oxotetradecanoyl-acp + ACP in the cytosol. dodecanoyl-[acyl-carrier-protein]:malonyl-[acyl-carrier-protein] C-acyltransferase (decarboxylating) (EC 2.3.1.85, 2.3.1.86), encoded by Rectum_out_p_ctg_gfa_seq_fa_len_circular_939861_938272.
- H+ + Butyryl-ACP + Malonyl-acyl-carrierprotein- => CO2 + 3-Oxohexanoyl-[acp] + ACP in the cytosol. butyryl-[acyl-carrier protein]:malonyl-[acyl-carrier-protein] C-acyltransferase (decarboxylating) (EC 2.3.1.85, 2.3.1.86), encoded by Rectum_out_p_ctg_gfa_seq_fa_len_circular_939861_938272.
- H+ + Decanoyl-ACP + Malonyl-acyl-carrierprotein- => CO2 + 3-oxododecanoyl-acp + ACP in the cytosol. Decanoyl-[acyl-carrier protein]:malonyl-[acyl-carrier-protein] C-acyltransferase (decarboxylating) (EC 2.3.1.85, 2.3.1.86), encoded by Rectum_out_p_ctg_gfa_seq_fa_len_circular_939861_938272.
- H+ + Hexanoyl-ACP + Malonyl-acyl-carrierprotein- => CO2 + 3-oxooctanoyl-acp + ACP in the cytosol. hexanoyl-[acyl-carrier protein]:malonyl-[acyl-carrier-protein] C-acyltransferase (decarboxylating) (EC 2.3.1.85, 2.3.1.86), encoded by Rectum_out_p_ctg_gfa_seq_fa_len_circular_939861_938272.